Pathway: Biosynthesis of secondary metabolites - Xanthomonas campestris pv. campestris ATCC 33913 (part 2 of 3)
KEGG pathway xcc01110
Organism: Xanthomonas campestris pv. campestris ATCC 33913 (Prokaryotes > Bacteria > other Gammaproteobacteria > Xanthomonas)
Projected from a reference pathway through KEGG orthologs, so not all of it need apply to this organism.

Ubiquinone biosynthesis, prokaryotes, chorismate (+ polyprenyl-PP) => ubiquinol (module M00117, partly present):
6. 2-Polyprenyl-6-methoxyphenol <=> 2-Methoxy-6-all-trans-polyprenyl-1,4-benzoquinol. 2-Polyprenyl-6-methoxyphenol + Oxygen <=> 2-Methoxy-6-all-trans-polyprenyl-1,4-benzoquinol + H2O (R12658, EC 1.14.13.-). Catalysed by 2-octaprenyl-6-methoxyphenol hydroxylase: ubiH (XCC0798).
7. 2-Methoxy-6-all-trans-polyprenyl-1,4-benzoquinol <=> 5-Methoxy-2-methyl-3-(all-trans-polyprenyl)benzene-1,4-diol. S-Adenosyl-L-methionine + 2-Methoxy-6-all-trans-polyprenyl-1,4-benzoquinol <=> S-Adenosyl-L-homocysteine + 5-Methoxy-2-methyl-3-(all-trans-polyprenyl)benzene-1,4-diol (R09737, EC 2.1.1.201). Catalysed by demethylmenaquinone methyltransferase / 2-methoxy-6-polyprenyl-1,4-benzoquinol methylase: ubiE (XCC3488).
8. 5-Methoxy-2-methyl-3-(all-trans-polyprenyl)benzene-1,4-diol <=> 3-Demethylubiquinol. 5-Methoxy-2-methyl-3-(all-trans-polyprenyl)benzene-1,4-diol + Reduced acceptor + Oxygen <=> 3-Demethylubiquinol + Acceptor + H2O (R12067, EC 1.14.99.60). Catalysed by 3-demethoxyubiquinol 3-hydroxylase: visC (XCC0799); 3-demethoxyubiquinol 3-hydroxylase: XCC0475.
9. 3-Demethylubiquinol <=> Ubiquinol. S-Adenosyl-L-methionine + 3-Demethylubiquinol <=> S-Adenosyl-L-homocysteine + Ubiquinol (R12657, EC 2.1.1.64). Catalysed by 2-polyprenyl-6-hydroxyphenyl methylase / 3-demethylubiquinone-9 3-methyltransferase: ubiG.

Trehalose biosynthesis, D-glucose-1P => trehalose (module M00565, partly present):
1. D-Glucose 1-phosphate <=> ADP-glucose. Reaction R00948. No gene is listed for this step.
2. ADP-glucose <=> Amylose. ADP-glucose + Amylose <=> ADP + Amylose (R02421, EC 2.4.1.21). Catalysed by starch synthase: glgA (XCC0408).
3. Amylose <=> Starch (R02110, EC 2.4.1.18). Catalysed by 1,4-alpha-glucan branching enzyme: glgB1 (XCC0135), glgB2 (XCC0409).
4. Starch <=> Maltodextrin. Starch + n H2O <=> (n+1) Maltodextrin (R11261, EC 3.2.1.68). Catalysed by isoamylase: glgX (XCC0414), glgX (XCC3109).
5. Maltodextrin <=> 1-alpha-D-[(1->4)-alpha-D-Glucosyl](n-1)-alpha-D-glucopyranoside (R01824, EC 5.4.99.15). Catalysed by (1->4)-alpha-D-glucan 1-alpha-D-glucosylmutase: glgY (XCC0412).
6. 1-alpha-D-[(1->4)-alpha-D-Glucosyl](n-1)-alpha-D-glucopyranoside <=> alpha,alpha-Trehalose. 1-alpha-D-[(1->4)-alpha-D-Glucosyl](n-1)-alpha-D-glucopyranoside + H2O <=> alpha,alpha-Trehalose + Maltodextrin (R11256, EC 3.2.1.141). Catalysed by maltooligosyltrehalose trehalohydrolase: XCC0410.

Ornithine-ammonia cycle (module M00978, partly present):
1. Ammonia <=> L-Glutamine. ATP + L-Glutamate + Ammonia <=> ADP + Orthophosphate + L-Glutamine (R00253, EC 6.3.1.2). Catalysed by glutamine synthetase: glnA (XCC0185), glnA (XCC2346), glnA (XCC2348).
2. L-Glutamine <=> Carbamoyl phosphate. 2 ATP + L-Glutamine + HCO3- + H2O <=> 2 ADP + Orthophosphate + L-Glutamate + Carbamoyl phosphate (R00575, EC 6.3.5.5). Catalysed by carbamoyl-phosphate synthase large subunit: carB (XCC1843); carbamoyl-phosphate synthase small subunit: carA (XCC1841).
3. Carbamoyl phosphate <=> L-Citrulline. Reaction R01398. No gene is listed for this step.
4. L-Citrulline <=> N-(L-Arginino)succinate. ATP + L-Citrulline + L-Aspartate <=> AMP + Diphosphate + N-(L-Arginino)succinate (R01954, EC 6.3.4.5). Catalysed by argininosuccinate synthase: argG (XCC2247).
5. N-(L-Arginino)succinate <=> L-Arginine. N-(L-Arginino)succinate <=> Fumarate + L-Arginine (R01086, EC 4.3.2.1). Catalysed by argininosuccinate lyase: argH (XCC2242).
6. L-Arginine <=> CO2 + Ammonia. Reaction R13308. No gene is listed for this step.

C10-C20 isoprenoid biosynthesis, bacteria (module M00364, partly present):
1. Dimethylallyl diphosphate + Isopentenyl diphosphate <=> Geranyl diphosphate. Dimethylallyl diphosphate + Isopentenyl diphosphate <=> Diphosphate + Geranyl diphosphate (R01658, EC 2.5.1.1). Catalysed by farnesyl diphosphate synthase: ispA (XCC2600).
2. Geranyl diphosphate + Isopentenyl diphosphate <=> trans,trans-Farnesyl diphosphate. Geranyl diphosphate + Isopentenyl diphosphate <=> Diphosphate + trans,trans-Farnesyl diphosphate (R02003, EC 2.5.1.10). Catalysed by farnesyl diphosphate synthase: ispA.
3. trans,trans-Farnesyl diphosphate + Isopentenyl diphosphate <=> Geranylgeranyl diphosphate. Reaction R02061. No gene is listed for this step.

Further reactions:
- 3-Oxo-OPC8-CoA <=> OPC6-CoA. OPC6-CoA + Acetyl-CoA <=> CoA + 3-Oxo-OPC8-CoA (R07891, EC 2.3.1.16). Catalysed by acetyl-CoA acyltransferase: fadA (XCC1978).
- 3-Oxo-OPC6-CoA <=> OPC4-CoA. OPC4-CoA + Acetyl-CoA <=> CoA + 3-Oxo-OPC6-CoA (R07895, EC 2.3.1.16). Catalysed by acetyl-CoA acyltransferase: fadA.
- 3-Oxo-OPC4-CoA <=> (+)-7-Isojasmonic acid CoA. (+)-7-Isojasmonic acid CoA + Acetyl-CoA <=> CoA + 3-Oxo-OPC4-CoA (R07899, EC 2.3.1.16). Catalysed by acetyl-CoA acyltransferase: fadA.
- Acetyl-CoA <=> Acetoacetyl-CoA. 2 Acetyl-CoA <=> CoA + Acetoacetyl-CoA (R00238, EC 2.3.1.16, 2.3.1.9). Catalysed by acetyl-CoA C-acetyltransferase: yfcY (XCC0194), atoB (XCC1297); acetyl-CoA acyltransferase: fadA.
- 1,4-Dihydroxy-2-naphthoyl-CoA <=> 1,4-Dihydroxy-2-naphthoate. 1,4-Dihydroxy-2-naphthoyl-CoA + H2O <=> 1,4-Dihydroxy-2-naphthoate + CoA (R07262, EC 3.1.2.28). Catalysed by 1,4-dihydroxy-2-naphthoyl-CoA hydrolase: XCC0178.
- 2-Phosphoglycolate <=> Glycolate. 2-Phosphoglycolate + H2O <=> Glycolate + Orthophosphate (R01334, EC 3.1.3.18). Catalysed by phosphoglycolate phosphatase: gph (XCC0584), idgB (XCC3187), virP (XCC3618).
- Hydrogen peroxide <=> Oxygen. 2 Hydrogen peroxide <=> Oxygen + 2 H2O (R00009, EC 1.11.1.6). Catalysed by catalase: katE (XCC1109), srpA (XCC3905), catB (XCC3949).
- Glyoxylate + L-Glutamate <=> 2-Oxoglutarate + Glycine. Glycine + 2-Oxoglutarate <=> Glyoxylate + L-Glutamate (R00372, EC 2.6.1.-). Catalysed by 2-aminoadipate transaminase: avtA (XCC1838).
- Glycine <=> L-Serine. 5,10-Methylenetetrahydrofolate + Glycine + H2O <=> Tetrahydrofolate + L-Serine (R00945, EC 2.1.2.1). Catalysed by glycine hydroxymethyltransferase: glyA (XCC0690).
- Hydroxypyruvate <=> D-Glycerate. D-Glycerate + NAD+ <=> Hydroxypyruvate + NADH + H+ (R01388, EC 1.1.1.81). Catalysed by glyoxylate/hydroxypyruvate/2-ketogluconate reductase: XCC2550.
- Hydroxypyruvate <=> D-Glycerate. D-Glycerate + NADP+ <=> Hydroxypyruvate + NADPH + H+ (R01392, EC 1.1.1.79, 1.1.1.81). Catalysed by glyoxylate/hydroxypyruvate/2-ketogluconate reductase: XCC2550.
- Glycine <=> Ammonia. Glycine + Tetrahydrofolate + NAD+ <=> 5,10-Methylenetetrahydrofolate + Ammonia + CO2 + NADH + H+ (R01221, EC 1.4.1.27). Catalysed by glycine cleavage system P protein (glycine dehydrogenase): gcvP (XCC1112); dihydrolipoyl dehydrogenase: lpdA (XCC0544), ldp (XCC1485); glycine cleavage system T protein (aminomethyltransferase): gcvT (XCC2877); glycine cleavage system H protein: gcvH (XCC2876).
- Demethylmenaquinol <=> Menaquinol. Demethylmenaquinol + S-Adenosyl-L-methionine <=> Menaquinol + S-Adenosyl-L-homocysteine (R09736, EC 2.1.1.163). Catalysed by demethylmenaquinone methyltransferase / 2-methoxy-6-polyprenyl-1,4-benzoquinol methylase: ubiE.
- 3,4-Dihydroxy-L-phenylalanine <=> 4,5-seco-Dopa. 3,4-Dihydroxy-L-phenylalanine + Oxygen <=> 4,5-seco-Dopa (R08836, EC 1.13.11.-). Catalysed by 4,5-DOPA dioxygenase extradiol: XCC3666.
- D-Fructose 6-phosphate <=> D-Mannose 6-phosphate. D-Mannose 6-phosphate <=> D-Fructose 6-phosphate (R00772, EC 5.3.1.8). Catalysed by mannose-1-phosphate guanylyltransferase / mannose-6-phosphate isomerase: xanB (XCC0625).
- D-Mannose 6-phosphate <=> D-Mannose 1-phosphate (R01818, EC 5.4.2.8). Catalysed by phosphomannomutase / phosphoglucomutase: xanA (XCC0626), algC (XCC3857).
- D-Mannose 1-phosphate <=> GDP-mannose. GTP + D-Mannose 1-phosphate <=> Diphosphate + GDP-mannose (R00885, EC 2.7.7.13). Catalysed by mannose-1-phosphate guanylyltransferase / mannose-6-phosphate isomerase: xanB.
- L-Galactose <=> L-Galactono-1,4-lactone. L-Galactose + NAD+ <=> L-Galactono-1,4-lactone + NADH + H+ (R07675, EC 1.1.1.122). Catalysed by D-threo-aldose 1-dehydrogenase: XCC0141, XCC4065.
- Isopenicillin N <=> Penicillin N (R04147, EC 5.1.1.17). Catalysed by isopenicillin-N epimerase: nifS (XCC1212).
- Anthraniloyl-CoA <=> 2-Methylquinolin-4-ol. Anthraniloyl-CoA + 2 Malonyl-CoA <=> 2-Methylquinolin-4-ol + 3 CO2 + 3 CoA (R12049, EC 2.3.1.-). Catalysed by acyl carrier protein: acpP (XCC1019), acpC (XCC4012).
- Indoleglycerol phosphate <=> Indole. Indoleglycerol phosphate <=> Indole + D-Glyceraldehyde 3-phosphate (R02340, EC 4.2.1.20). Catalysed by tryptophan synthase alpha chain: trpA; tryptophan synthase beta chain: trpB.
- L-Methionine <=> S-Adenosyl-L-methionine. Orthophosphate + Diphosphate + S-Adenosyl-L-methionine <=> ATP + L-Methionine + H2O (R00177, EC 2.5.1.6). Catalysed by S-adenosylmethionine synthetase: metK (XCC0761).
- L-Tryptophan <=> 7-Chloro-L-tryptophan. L-Tryptophan + FADH2 + Cl- + Oxygen + H+ <=> 7-Chloro-L-tryptophan + FAD + 2 H2O (R09570, EC 1.14.19.9). Catalysed by tryptophan 7-halogenase: prnA (XCC2825), prnA (XCC3966), prnA (XCC4133).
- Prephenate <=> L-Arogenate. Oxaloacetate + L-Arogenate <=> L-Aspartate + Prephenate (R01731, EC 2.6.1.57). Catalysed by aromatic-amino-acid transaminase: tyrB.
- L-Arogenate <=> L-Phenylalanine. L-Arogenate <=> L-Phenylalanine + H2O + CO2 (R00691, EC 4.2.1.51, 4.2.1.91). Catalysed by cyclohexadienyl dehydratase: pheC; chorismate mutase / prephenate dehydratase: pheA.
- O-Acetyl-L-serine + Hydrogen sulfide <=> L-Cysteine. O-Acetyl-L-serine + Hydrogen sulfide <=> L-Cysteine + Acetate (R00897, EC 2.5.1.47). Catalysed by cysteine synthase: cysM (XCC0578), cysK (XCC3182).
- L-Glutamate + L-Cysteine => gamma-L-Glutamyl-L-cysteine. ATP + L-Glutamate + L-Cysteine <=> ADP + Orthophosphate + gamma-L-Glutamyl-L-cysteine (R00894, EC 6.3.2.2). Catalysed by glutamate---cysteine ligase: gsh1 (XCC3396).
- L-Histidine => Hercynine. L-Histidine + 3 S-Adenosyl-L-methionine + H+ <=> Hercynine + 3 S-Adenosyl-L-homocysteine (R01169, EC 2.1.1.44). Catalysed by L-histidine Nalpha-methyltransferase: XCC0168.
- trans,trans-Farnesyl diphosphate <=> di-trans,poly-cis-Undecaprenyl diphosphate. trans,trans-Farnesyl diphosphate + 8 Isopentenyl diphosphate <=> di-trans,poly-cis-Undecaprenyl diphosphate + 8 Diphosphate (R06447, EC 2.5.1.31). Catalysed by undecaprenyl diphosphate synthase: uppS (XCC1369).
- trans,trans-Farnesyl diphosphate <=> all-trans-Octaprenyl diphosphate. trans,trans-Farnesyl diphosphate + 5 Isopentenyl diphosphate <=> all-trans-Octaprenyl diphosphate + 5 Diphosphate (R09248, EC 2.5.1.90). Catalysed by octaprenyl-diphosphate synthase: ispB (XCC2736).
- Acyl-carrier protein + Malonyl-CoA <=> Malonyl-[acyl-carrier protein]. Malonyl-CoA + Acyl-carrier protein <=> CoA + Malonyl-[acyl-carrier protein] (R01626, EC 2.3.1.39). Catalysed by [acyl-carrier-protein] S-malonyltransferase: fabD (XCC1017), mdcH (XCC3615).
- Acetyl-CoA <=> Malonyl-CoA. ATP + Acetyl-CoA + HCO3- <=> ADP + Orthophosphate + Malonyl-CoA (R00742, EC 6.4.1.2). Catalysed by acetyl-CoA carboxylase, biotin carboxylase subunit: accC (XCC0515); acetyl-CoA carboxylase carboxyl transferase subunit alpha: accA (XCC1357); acetyl-CoA carboxylase carboxyl transferase subunit beta: accD (XCC2540); acetyl-CoA carboxylase biotin carboxyl carrier protein: bccP (XCC0517).
- Acetaldehyde <=> Acetate. Acetaldehyde + NAD+ + H2O <=> Acetate + NADH + H+ (R00710, EC 1.2.1.3). Catalysed by aldehyde dehydrogenase (NAD+): badH (XCC0809).
- Acetate <=> Acetyl-CoA. ATP + Acetate + CoA <=> AMP + Diphosphate + Acetyl-CoA (R00235, EC 6.2.1.1). Catalysed by acetyl-CoA synthetase: acs (XCC4060).
- Propanoyl-CoA + Acetyl-CoA <=> 2-Methylacetoacetyl-CoA. Propanoyl-CoA + Acetyl-CoA <=> CoA + 2-Methylacetoacetyl-CoA (R00927, EC 2.3.1.16). Catalysed by acetyl-CoA acyltransferase: fadA.
- cis-beta-D-Glucosyl-2-hydroxycinnamate <=> cis-2-Hydroxycinnamate. cis-beta-D-Glucosyl-2-hydroxycinnamate + H2O <=> cis-2-Hydroxycinnamate + D-Glucose (R04998, EC 3.2.1.21). Catalysed by beta-glucosidase: bglX (XCC1090), bglS (XCC1404), celD (XCC1775), XCC2892, bglX (XCC3814), XCC4106.
- Acetaldehyde <=> Acetate. Acetaldehyde + NADP+ + H2O <=> Acetate + NADPH + H+ (R00711, EC 1.2.1.-). Catalysed by aldehyde dehydrogenase: aldA (XCC0101).
- Malonyl-CoA <=> Dodecanoyl-[acyl-carrier protein]. Malonyl-CoA + Acetyl-CoA <=> Dodecanoyl-[acyl-carrier protein] (R11671). Catalysed by 3-oxoacyl-[acyl-carrier protein] reductase: XCC0384, fabG (XCC1018), fabG (XCC4003); [acyl-carrier-protein] S-malonyltransferase: fabD, mdcH.
- Pyruvate <=> Phosphoenolpyruvate. ATP + Pyruvate + H2O <=> AMP + Phosphoenolpyruvate + Orthophosphate (R00199, EC 2.7.9.2). Catalysed by pyruvate, water dikinase: ppsA (XCC2166).
- Pyruvate <=> Phosphoenolpyruvate. ATP + Pyruvate <=> ADP + Phosphoenolpyruvate (R00200, EC 2.7.1.40). Catalysed by pyruvate kinase: pykA (XCC3186).
- Pyruvate <=> Acetyl-CoA. Pyruvate + CoA + NAD+ <=> Acetyl-CoA + CO2 + NADH + H+ (R00209, EC 1.2.1.104). Catalysed by pyruvate dehydrogenase E1 component: aceE (XCC3625); dihydrolipoyl dehydrogenase: lpdA, ldp; pyruvate dehydrogenase E2 component (dihydrolipoyllysine-residue acetyltransferase): phdB (XCC0542).
- Feruloyl-CoA <=> 4-Hydroxy-3-methoxyphenyl-beta-hydroxypropanoyl-CoA. Feruloyl-CoA + H2O <=> 4-Hydroxy-3-methoxyphenyl-beta-hydroxypropanoyl-CoA (R05772, EC 4.1.2.61). Catalysed by feruloyl-CoA hydratase/lyase: fadB (XCC0810).
- 4-Hydroxy-3-methoxyphenyl-beta-hydroxypropanoyl-CoA <=> 4-Hydroxy-3-methoxy-benzaldehyde. 4-Hydroxy-3-methoxyphenyl-beta-hydroxypropanoyl-CoA <=> 4-Hydroxy-3-methoxy-benzaldehyde + Acetyl-CoA (R05773, EC 4.1.2.61). Catalysed by feruloyl-CoA hydratase/lyase: fadB.
- Sinapyl alcohol <=> Syringyl lignin (R03919, EC 1.11.1.21). Catalysed by catalase-peroxidase: katG (XCC1205).
- Dopamine <=> 3,4-Dihydroxyphenylacetaldehyde. Dopamine + H2O + Oxygen <=> 3,4-Dihydroxyphenylacetaldehyde + Ammonia + Hydrogen peroxide (R04300, EC 1.4.3.4). Catalysed by monoamine oxidase: XCC3278.
- L-Tyrosine <=> 3-(4-Hydroxyphenyl)pyruvate. L-Tyrosine + 2-Oxoglutarate <=> 3-(4-Hydroxyphenyl)pyruvate + L-Glutamate (R00734, EC 2.6.1.57, 2.6.1.9). Catalysed by histidinol-phosphate aminotransferase: hisC; aromatic-amino-acid transaminase: tyrB.
- Coniferyl alcohol <=> Guaiacyl lignin (R02596, EC 1.11.1.21). Catalysed by catalase-peroxidase: katG.
- 4-Coumaryl alcohol <=> p-Hydroxyphenyl lignin (R04007, EC 1.11.1.21). Catalysed by catalase-peroxidase: katG.
- Dimethylallyl diphosphate <=> tRNA containing 6-isopentenyladenosine. Dimethylallyl diphosphate + tRNA adenine <=> Diphosphate + tRNA containing 6-isopentenyladenosine (R01122, EC 2.5.1.75). Catalysed by tRNA dimethylallyltransferase: miaA (XCC1715).
- Dimethylallyl diphosphate <=> 1-Hydroxy-2-methyl-2-butenyl 4-diphosphate. Dimethylallyl diphosphate + 2 Oxidized ferredoxin + H2O <=> 1-Hydroxy-2-methyl-2-butenyl 4-diphosphate + 2 Reduced ferredoxin + 2 H+ (R08210, EC 1.17.7.4). Catalysed by 4-hydroxy-3-methylbut-2-en-1-yl diphosphate reductase: lytB.
- Menaquinone <=> Menaquinol. Menaquinone + H+ + NADH <=> Menaquinol + NAD+ (R02964, EC 1.6.5.2). Catalysed by NAD(P)H dehydrogenase (quinone): XCC0060; NAD(P)H dehydrogenase (quinone): XCC0859, wrbA (XCC3668); NAD(P)H dehydrogenase (quinone): XCC0321.
- 2,3-Dihydroxybenzoate <=> Enterochelin. 6 ATP + 3 2,3-Dihydroxybenzoate + 3 L-Serine <=> Enterochelin + 6 AMP + 6 Diphosphate (R07644, EC 6.3.2.14). Catalysed by L-serine---[L-seryl-carrier protein] ligase: entF (XCC3867).
- Phylloquinol <=> Phylloquinone. Phylloquinone + NADH + H+ <=> Phylloquinol + NAD+ (R03816, EC 1.6.5.2). Catalysed by NAD(P)H dehydrogenase (quinone): XCC0060; NAD(P)H dehydrogenase (quinone): XCC0859, wrbA; NAD(P)H dehydrogenase (quinone): XCC0321.
- L-Valine <=> 3-Methyl-2-oxobutanoic acid. L-Valine + Pyruvate <=> 3-Methyl-2-oxobutanoic acid + L-Alanine (R01215, EC 2.6.1.66). Catalysed by alanine-synthesizing transaminase: aspC (XCC3364).
- L-Valine <=> 3-Methyl-2-oxobutanoic acid. L-Valine + H2O + NAD+ <=> 3-Methyl-2-oxobutanoic acid + Ammonia + NADH + H+ (R01434, EC 1.4.1.9). Catalysed by leucine dehydrogenase: leu (XCC1299).
- L-Isoleucine <=> (S)-3-Methyl-2-oxopentanoic acid. L-Isoleucine + NAD+ + H2O <=> (S)-3-Methyl-2-oxopentanoic acid + Ammonia + NADH + H+ (R02196, EC 1.4.1.9). Catalysed by leucine dehydrogenase: leu.
- 2-Oxoglutarate <=> Succinyl-CoA. 2-Oxoglutarate + CoA + NAD+ <=> Succinyl-CoA + CO2 + NADH + H+ (R08549, EC 1.2.1.105). Catalysed by 2-oxoglutarate dehydrogenase E1 component: odhA (XCC1487); dihydrolipoyl dehydrogenase: lpdA, ldp; 2-oxoglutarate dehydrogenase E2 component (dihydrolipoamide succinyltransferase): sucB (XCC1486).
- L-Glutamate <=> 2-Oxoglutarate. 2 L-Glutamate + NADP+ <=> L-Glutamine + 2-Oxoglutarate + NADPH + H+ (R00114, EC 1.4.1.13). Catalysed by glutamate synthase (NADPH) large chain: gltB (XCC0032); glutamate synthase (NADPH) small chain: gltD (XCC0031).
- L-Glutamate <=> L-Glutamyl 5-phosphate. ATP + L-Glutamate <=> ADP + L-Glutamyl 5-phosphate (R00239, EC 2.7.2.11). Catalysed by glutamate 5-kinase: proB (XCC2239).
- L-Glutamate <=> N-Acetyl-L-glutamate. Acetyl-CoA + L-Glutamate <=> CoA + N-Acetyl-L-glutamate (R00259, EC 2.3.1.1). Catalysed by bifunctional N-acetylglutamate synthase/kinase: argB (XCC2245).
- N-Acetyl-L-glutamate <=> N-Acetyl-L-glutamate 5-phosphate. ATP + N-Acetyl-L-glutamate <=> ADP + N-Acetyl-L-glutamate 5-phosphate (R02649, EC 2.7.2.8). Catalysed by bifunctional N-acetylglutamate synthase/kinase: argB.
- Uroporphyrinogen I <=> Coproporphyrinogen I. Uroporphyrinogen I <=> Coproporphyrinogen I + 4 CO2 (R04972, EC 4.1.1.37). Catalysed by uroporphyrinogen decarboxylase: hemE.
- Heme <=> Heme O. Heme + H2O + trans,trans-Farnesyl diphosphate <=> Heme O + Diphosphate (R07411, EC 2.5.1.141). Catalysed by heme o synthase: coxD (XCC3824).
- Heme O <=> Heme A. Heme O + H2O + 2 Acceptor <=> Heme A + 2 Reduced acceptor (R07412, EC 1.17.99.9). Catalysed by heme a synthase: XCC3825.
- 3-Phospho-D-glycerate <=> 3-Phospho-D-glyceroyl phosphate. ATP + 3-Phospho-D-glycerate <=> ADP + 3-Phospho-D-glyceroyl phosphate (R01512, EC 2.7.2.3). Catalysed by phosphoglycerate kinase: pgk (XCC3188).
- 3-Phospho-D-glycerate <=> 3-Phosphonooxypyruvate. 3-Phospho-D-glycerate + NAD+ <=> 3-Phosphonooxypyruvate + NADH + H+ (R01513, EC 1.1.1.95). Catalysed by D-3-phosphoglycerate dehydrogenase / 2-oxoglutarate reductase: serA (XCC0020), serA (XCC1825).
- L-Serine <=> Pyruvate. L-Serine <=> Pyruvate + Ammonia (R00220, EC 4.3.1.17, 4.3.1.19). Catalysed by L-serine dehydratase: sdaA (XCC2853); threonine dehydratase: ilvA (XCC0379), tdcB (XCC3326).
- O-Phospho-L-serine <=> 3-Phosphonooxypyruvate. O-Phospho-L-serine + 2-Oxoglutarate <=> 3-Phosphonooxypyruvate + L-Glutamate (R04173, EC 2.6.1.52). Catalysed by phosphoserine aminotransferase: serC (XCC1589).
- L-Serine <=> L-Cysteine. L-Serine + Hydrogen sulfide <=> L-Cysteine + H2O (R00891, EC 4.2.1.22). Catalysed by cystathionine beta-synthase: cysB (XCC0597).
- L-Serine <=> L-Cystathionine. L-Serine + L-Homocysteine <=> L-Cystathionine + H2O (R01290, EC 4.2.1.22). Catalysed by cystathionine beta-synthase: cysB.
- L-Cystathionine <=> L-Cysteine. L-Cystathionine + H2O <=> L-Cysteine + Ammonia + 2-Oxobutanoate (R01001, EC 4.4.1.1). Catalysed by cystathionine gamma-lyase: metB (XCC0598).
- L-Homocysteine <=> L-Methionine. 5-Methyltetrahydrofolate + L-Homocysteine <=> Tetrahydrofolate + L-Methionine (R00946, EC 2.1.1.13). Catalysed by 5-methyltetrahydrofolate--homocysteine methyltransferase: metH2 (XCC1511), metH1 (XCC1512).
- 2-(2'-Methylthio)ethylmalic acid <=> 3-(2'-Methylthio)ethylmalic acid (R08620, EC 4.2.1.170). Catalysed by 3-isopropylmalate/(R)-2-methylmalate dehydratase large subunit: leuC.
- 2-Oxo-5-methylthiopentanoic acid <=> Homomethionine. 2-Oxo-5-methylthiopentanoic acid + L-Amino acid <=> Homomethionine + 2-Oxo acid (R08622, EC 2.6.1.-). Catalysed by branched-chain amino acid aminotransferase: ilvE.
- L-Homocysteine <=> L-Methionine. 5-Methyltetrahydropteroyltri-L-glutamate + L-Homocysteine <=> Tetrahydropteroyltri-L-glutamate + L-Methionine (R04405, EC 2.1.1.14). Catalysed by 5-methyltetrahydropteroyltriglutamate--homocysteine methyltransferase: metE (XCC0318).
- L-Homocysteine <=> L-Methionine. S-Methyl-L-methionine + L-Homocysteine <=> 2 L-Methionine (R11063, EC 2.1.1.10). Catalysed by homocysteine S-methyltransferase: mmuM (XCC1344).
- D-Glycerate <=> 2-Phospho-D-glycerate. D-Glycerate + ATP <=> 2-Phospho-D-glycerate + ADP (R08572, EC 2.7.1.165). Catalysed by glycerate 2-kinase: glxK (XCC4226).
- 2-Phospho-D-glycerate <=> Phosphoenolpyruvate. 2-Phospho-D-glycerate <=> Phosphoenolpyruvate + H2O (R00658, EC 4.2.1.11). Catalysed by enolase 1/2/3: eno (XCC1700).
- 2-Phospho-D-glycerate <=> 3-Phospho-D-glycerate (R01518, EC 5.4.2.11). Catalysed by 2,3-bisphosphoglycerate-dependent phosphoglycerate mutase: XCC0747, gpm (XCC2712).
- Ammonia <=> L-Glutamine. L-Glutamine + H2O <=> L-Glutamate + Ammonia (R00256, EC 6.3.5.5). Catalysed by carbamoyl-phosphate synthase large subunit: carB; carbamoyl-phosphate synthase small subunit: carA.
- L-Proline <=> (S)-1-Pyrroline-5-carboxylate. L-Proline + NAD+ <=> (S)-1-Pyrroline-5-carboxylate + NADH + H+ (R01248, EC 1.5.1.2). Catalysed by pyrroline-5-carboxylate reductase: proC (XCC2757).
- L-Proline <=> (S)-1-Pyrroline-5-carboxylate. L-Proline + NADP+ <=> (S)-1-Pyrroline-5-carboxylate + NADPH + H+ (R01251, EC 1.5.1.2). Catalysed by pyrroline-5-carboxylate reductase: proC.
- L-Proline <=> (S)-1-Pyrroline-5-carboxylate. L-Proline + Quinone <=> (S)-1-Pyrroline-5-carboxylate + Hydroquinone (R01253, EC 1.5.5.2). Catalysed by RHH-type transcriptional regulator, proline utilization regulon repressor / proline dehydrogenase / delta 1-pyrroline-5-carboxylate dehydrogenase: putA (XCC3835).
- ATP + Glycerol <=> ADP + sn-Glycerol 3-phosphate (R00847, EC 2.7.1.30). Catalysed by glycerol kinase: glpK (XCC0358).
- Links D-Glyceraldehyde and D-Glycerate. D-Glyceraldehyde + NAD+ + H2O <=> D-Glycerate + NADH + H+ (R01752, EC 1.2.1.3). Catalysed by aldehyde dehydrogenase (NAD+): badH.
- Phosphatidate <=> CDP-diacylglycerol. CDP-diacylglycerol + H2O <=> CMP + Phosphatidate (R01797, EC 3.6.1.26). Catalysed by CDP-diacylglycerol pyrophosphatase: cdh (XCC1694).
- CDP-diacylglycerol <=> Phosphatidylserine. CDP-diacylglycerol + L-Serine <=> CMP + Phosphatidylserine (R01800, EC 2.7.8.8). Catalysed by CDP-diacylglycerol---serine O-phosphatidyltransferase: pssA (XCC0641), pssA (XCC2161).
- Phosphatidylserine <=> Phosphatidylethanolamine. Phosphatidylserine <=> Phosphatidylethanolamine + CO2 (R02055, EC 4.1.1.65). Catalysed by phosphatidylserine decarboxylase: dpsD (XCC2555).
- Phosphatidate <=> CDP-diacylglycerol. CTP + Phosphatidate <=> Diphosphate + CDP-diacylglycerol (R01799, EC 2.7.7.41). Catalysed by phosphatidate cytidylyltransferase: cdsA (XCC0506), cdsA (XCC1368).
- Phosphatidate <=> 1-Acyl-sn-glycerol 3-phosphate. Phosphatidate + CoA <=> 1-Acyl-sn-glycerol 3-phosphate + Acyl-CoA (R02241, EC 2.3.1.51). Catalysed by 1-acyl-sn-glycerol-3-phosphate acyltransferase: XCC0179, plsC (XCC4010).
- Phosphatidylcholine <=> 1,2-Diacyl-sn-glycerol. Phosphatidylcholine + H2O <=> 1,2-Diacyl-sn-glycerol + Choline phosphate (R01312, EC 3.1.4.3). Catalysed by phospholipase C: XCC0947, plcN (XCC3037).
- 1,2-Diacyl-sn-glycerol <=> Phosphatidate. ATP + 1,2-Diacyl-sn-glycerol <=> ADP + Phosphatidate (R02240, EC 2.7.1.107). Catalysed by diacylglycerol kinase (ATP): dgkA (XCC0782).
- Phosphatidylcholine <=> (9Z,12Z,15Z)-Octadecatrienoic acid. Phosphatidylcholine + H2O <=> 1-Acyl-sn-glycero-3-phosphocholine + (9Z,12Z,15Z)-Octadecatrienoic acid (R07859, EC 3.1.1.4). Catalysed by phospholipase A1/A2: XCC1420.
- Phosphatidylcholine <=> (9Z,12Z,15Z)-Octadecatrienoic acid. Phosphatidylcholine + H2O <=> 2-Acyl-sn-glycero-3-phosphocholine + (9Z,12Z,15Z)-Octadecatrienoic acid (R07860, EC 3.1.1.32). Catalysed by phospholipase A1/A2: XCC1420.
- Phosphatidylethanolamine <=> 1,2-Diacyl-sn-glycerol. Phosphatidylethanolamine + H2O <=> 1,2-Diacyl-sn-glycerol + Ethanolamine phosphate (R02052, EC 3.1.4.3). Catalysed by phospholipase C: XCC0947, plcN.
- Phosphatidylethanolamine <=> Phosphatidyl-N-methylethanolamine. S-Adenosyl-L-methionine + Phosphatidylethanolamine <=> S-Adenosyl-L-homocysteine + Phosphatidyl-N-methylethanolamine (R02056, EC 2.1.1.17). Catalysed by phosphatidylethanolamine/phosphatidyl-N-methylethanolamine N-methyltransferase: XCC0035.
- Phosphatidyl-N-methylethanolamine <=> Phosphatidyl-N-dimethylethanolamine. S-Adenosyl-L-methionine + Phosphatidyl-N-methylethanolamine <=> S-Adenosyl-L-homocysteine + Phosphatidyl-N-dimethylethanolamine (R03424, EC 2.1.1.71). Catalysed by phosphatidylethanolamine/phosphatidyl-N-methylethanolamine N-methyltransferase: XCC0035.
- Phosphatidyl-N-dimethylethanolamine <=> Phosphatidylcholine. S-Adenosyl-L-methionine + Phosphatidyl-N-dimethylethanolamine <=> S-Adenosyl-L-homocysteine + Phosphatidylcholine (R01320, EC 2.1.1.71). Catalysed by phosphatidylethanolamine/phosphatidyl-N-methylethanolamine N-methyltransferase: XCC0035.
- ADP <=> ATP. ATP + NDP <=> ADP + Nucleoside triphosphate (R00331, EC 2.7.4.6). Catalysed by nucleoside-diphosphate kinase: ndk (XCC1981).
- L-Glutamate 5-semialdehyde <=> L-Glutamyl 5-phosphate. L-Glutamate 5-semialdehyde + Orthophosphate + NADP+ <=> L-Glutamyl 5-phosphate + NADPH + H+ (R03313, EC 1.2.1.41). Catalysed by glutamate-5-semialdehyde dehydrogenase: proA (XCC2238).
